One subsystem of AGORA2 Streptococcus mutans TCI 51, a genome-scale metabolic model of Streptococcus mutans TCI 51, version 2.01: 4 reactions and 8 genes.

- Adenine + 5-Phospho-alpha-D-ribose 1-diphosphate → AMP + Diphosphate in the cytosol. Adenine Phosphoribosyltransferase (EC 2.4.2.7, 2.4.2.8), encoded by I6L88_RS02370 or K55_RS0106590.
- Guanine + 5-Phospho-alpha-D-ribose 1-diphosphate → GMP + Diphosphate in the cytosol. Guanine Phosphoribosyltransferase (EC 2.4.2.22, 2.4.2.7, 2.4.2.8), encoded by hpt or K55_RS0100060.
- Hypoxanthine + 5-Phospho-alpha-D-ribose 1-diphosphate → IMP + Diphosphate in the cytosol. Hypoxanthine Phosphoribosyltransferase (Hypoxanthine) (EC 2.4.2.8), encoded by K55_RS0100060 or hpt.
- 5-Phospho-alpha-D-ribose 1-diphosphate + uracil → Diphosphate + UMP in the cytosol. uracil phosphoribosyltransferase (EC 2.4.2.9), encoded by K55_RS0103835 and (K55_RS0107545 or K55_RS0103835 or WP_002263708.1 or upp).

Subsystem: Nucleotide salvage pathway